F3R08 (sirno/niche_expansion_data): Transport, Outer Membrane
Organism: an organism or community that the file does not name
30 reactions and 15 genes.
The model file names no subsystems; reactions are grouped by the subsystem or pathway that their identifiers have in BiGG, VMH, KEGG or MetaCyc, so a group may be only a fragment of its pathway.

reaction | equation | compartment | EC | gene rule | PMID
Ketogluconate transport via diffusion  extracellular to periplasm | 2-Dehydro-D-gluconate [extracellular space] <=> 2-Dehydro-D-gluconate [periplasm] | several | - | - | -
3-methylbutanoic acid transport via diffusion (extracellular to periplasm) | 3-Methylbutanoic acid [extracellular space] <=> 3-Methylbutanoic acid [periplasm] | several | - | SEED_fig_6666666_304738_peg_1390 or SEED_fig_6666666_304738_peg_3620 | -
3OXOADPt LPAREN ex RPAREN | 3-Oxoadipate [extracellular space] <=> 3-Oxoadipate [periplasm] | several | - | - | -
4-hydroxybenzaldehyde transport via diffusion (extracellular to periplasm) | 4-Hydroxybenzaldehyde [extracellular space] <=> 4-Hydroxybenzaldehyde [periplasm] | several | - | SEED_fig_6666666_304738_peg_1390 or SEED_fig_6666666_304738_peg_3620 | -
Butanol transport via diffusion (extracellular to periplasm) | Butanol [extracellular space] <=> Butanol [periplasm] | several | - | SEED_fig_6666666_304738_peg_1390 or SEED_fig_6666666_304738_peg_3620 | -
CHOLS LPAREN ex RPAREN | Choline sulfate [extracellular space] <=> Choline sulfate [periplasm] | several | - | SEED_fig_6666666_304738_peg_2609 | -
Chloramphenicol transport via TolC system | Chloramphenicol [periplasm] + H+ [periplasm] => H+ [cytosol] + Chloramphenicol [extracellular space] | several | - | (SEED_fig_6666666_304738_peg_3511 and SEED_fig_6666666_304738_peg_712) or (SEED_fig_6666666_304738_peg_3511 and SEED_fig_6666666_304738_peg_713) or (SEED_fig_6666666_304738_peg_1699 and SEED_fig_6666666_304738_peg_3511 and SEED_fig_6666666_304738_peg_712) or (SEED_fig_6666666_304738_peg_3511 and SEED_fig_6666666_304738_peg_712 and SEED_fig_6666666_304738_peg_713) or (SEED_fig_6666666_304738_peg_3511 and SEED_fig_6666666_304738_peg_712 and SEED_fig_6666666_304738_peg_743) | -
Cromate transport via diffusion (extracellular to periplasm) | Chromate [extracellular space] <=> Chromate [periplasm] | several | - | SEED_fig_6666666_304738_peg_1390 or SEED_fig_6666666_304738_peg_3620 | -
Fatty acid (dodecanoate) transport via facilitated irreversible diffusion (extracellular to periplasm) | Dodecanoate (n-C12:0) [extracellular space] => Dodecanoate (n-C12:0) [periplasm] | several | - | SEED_fig_6666666_304738_peg_2982 | -
Doxorubicin transport via TolC system | Doxorubicin [periplasm] + H+ [periplasm] => H+ [cytosol] + Doxorubicin [extracellular space] | several | - | (SEED_fig_6666666_304738_peg_3511 and SEED_fig_6666666_304738_peg_712) or (SEED_fig_6666666_304738_peg_3511 and SEED_fig_6666666_304738_peg_713) or (SEED_fig_6666666_304738_peg_1699 and SEED_fig_6666666_304738_peg_3511 and SEED_fig_6666666_304738_peg_712) or (SEED_fig_6666666_304738_peg_3511 and SEED_fig_6666666_304738_peg_712 and SEED_fig_6666666_304738_peg_713) or (SEED_fig_6666666_304738_peg_3511 and SEED_fig_6666666_304738_peg_712 and SEED_fig_6666666_304738_peg_743) | -
Ferric-dicitrate transport via ton system (extracellular) | Fe(III)dicitrate [extracellular space] + H+ [periplasm] => H+ [cytosol] + Fe(III)dicitrate [periplasm] | several | - | SEED_fig_6666666_304738_peg_357 or (SEED_fig_6666666_304738_peg_357 and SEED_fig_6666666_304738_peg_358) or (SEED_fig_6666666_304738_peg_311 and SEED_fig_6666666_304738_peg_3348 and SEED_fig_6666666_304738_peg_357) | -
Fe-enterobactin transport via ton system (extracellular) | Fe-enterobactin [extracellular space] + H+ [periplasm] => H+ [cytosol] + Fe-enterobactin [periplasm] | several | - | SEED_fig_6666666_304738_peg_357 or (SEED_fig_6666666_304738_peg_311 and SEED_fig_6666666_304738_peg_357) or (SEED_fig_6666666_304738_peg_357 and SEED_fig_6666666_304738_peg_358) | -
Fusidic acid transport via TolC system | Fusidic acid [periplasm] + H+ [periplasm] => H+ [cytosol] + Fusidic acid [extracellular space] | several | - | (SEED_fig_6666666_304738_peg_3511 and SEED_fig_6666666_304738_peg_712) or (SEED_fig_6666666_304738_peg_3511 and SEED_fig_6666666_304738_peg_713) or (SEED_fig_6666666_304738_peg_1699 and SEED_fig_6666666_304738_peg_3511 and SEED_fig_6666666_304738_peg_712) or (SEED_fig_6666666_304738_peg_3511 and SEED_fig_6666666_304738_peg_712 and SEED_fig_6666666_304738_peg_713) or (SEED_fig_6666666_304738_peg_3511 and SEED_fig_6666666_304738_peg_712 and SEED_fig_6666666_304738_peg_743) | -
Guanine transport via diffusion (extracellular to periplasm) | Guanine [extracellular space] <=> Guanine [periplasm] | several | - | SEED_fig_6666666_304738_peg_1390 or SEED_fig_6666666_304738_peg_3620 | -
Hexadecanoate transport via facilitated irreversible diffusion (extracellular to periplasm) | Hexadecanoate (n-C16:0) [extracellular space] => Hexadecanoate (n-C16:0) [periplasm] | several | - | SEED_fig_6666666_304738_peg_2982 | -
Hexadecenoate transport via facilitated irreversible diffusion (extracellular to periplasm) | Hexadecenoate (n-C16:1) [extracellular space] => Hexadecenoate (n-C16:1) [periplasm] | several | - | SEED_fig_6666666_304738_peg_2982 | -
L-cysteate transport via ABC system  (extracellular to periplasm) | L-Cysteate [extracellular space] <=> L-Cysteate [periplasm] | several | - | SEED_fig_6666666_304738_peg_1390 or SEED_fig_6666666_304738_peg_3620 | -
Minocycline transport via TolC system | H+ [periplasm] + Minocycline [periplasm] => H+ [cytosol] + Minocycline [extracellular space] | several | - | (SEED_fig_6666666_304738_peg_3511 and SEED_fig_6666666_304738_peg_712) or (SEED_fig_6666666_304738_peg_3511 and SEED_fig_6666666_304738_peg_713) or (SEED_fig_6666666_304738_peg_1699 and SEED_fig_6666666_304738_peg_3511 and SEED_fig_6666666_304738_peg_712) or (SEED_fig_6666666_304738_peg_3511 and SEED_fig_6666666_304738_peg_712 and SEED_fig_6666666_304738_peg_713) or (SEED_fig_6666666_304738_peg_3511 and SEED_fig_6666666_304738_peg_712 and SEED_fig_6666666_304738_peg_743) | -
Octadecanoate transport via facilitated irreversible diffusion (extracellular to periplasm) | Octadecanoate (n-C18:0) [extracellular space] => Octadecanoate (n-C18:0) [periplasm] | several | - | SEED_fig_6666666_304738_peg_2982 | -
Octadecenoate (n-C18:1) transport via facilitated irreversible diffusion (extracellular to periplasm) | Octadecenoate (n-C18:1) [extracellular space] => Octadecenoate (n-C18:1) [periplasm] | several | - | SEED_fig_6666666_304738_peg_2982 | -
Protoheme transport irreversible out via diffusion (periplasm to extracellular) | Protoheme [periplasm] => Protoheme [extracellular space] | several | - | - | -
Salmochelin S4 Fe III transport via ton system extracellular | H+ [periplasm] + Salmochelin-S4-Fe-III [extracellular space] => H+ [cytosol] + Salmochelin-S4-Fe-III [periplasm] | several | - | SEED_fig_6666666_304738_peg_357 or (SEED_fig_6666666_304738_peg_1921 and SEED_fig_6666666_304738_peg_357) or (SEED_fig_6666666_304738_peg_357 and SEED_fig_6666666_304738_peg_358) or (SEED_fig_6666666_304738_peg_1921 and SEED_fig_6666666_304738_peg_357 and SEED_fig_6666666_304738_peg_358) | -
Toluene  outer membrane porin transport | Toluene [extracellular space] <=> Toluene [periplasm] | several | - | SEED_fig_6666666_304738_peg_1390 or SEED_fig_6666666_304738_peg_2022 or SEED_fig_6666666_304738_peg_3620 | -
Tetradecanoate transport via facilitated irreversible diffusion (extracellular to periplasm) | Tetradecanoate (n-C14:0) [extracellular space] => Tetradecanoate (n-C14:0) [periplasm] | several | - | SEED_fig_6666666_304738_peg_2982 | -
Tetradecenoate transport via facilitated irreversible diffusion (extracellular to periplasm) | Tetradecenoate (n-C14:1) [extracellular space] => Tetradecenoate (n-C14:1) [periplasm] | several | - | SEED_fig_6666666_304738_peg_2982 | -
Tetracycline transport via TolC system | H+ [periplasm] + Tetracycline [periplasm] => H+ [cytosol] + Tetracycline [extracellular space] | several | - | (SEED_fig_6666666_304738_peg_3511 and SEED_fig_6666666_304738_peg_712) or (SEED_fig_6666666_304738_peg_3511 and SEED_fig_6666666_304738_peg_713) or (SEED_fig_6666666_304738_peg_1699 and SEED_fig_6666666_304738_peg_3511 and SEED_fig_6666666_304738_peg_712) or (SEED_fig_6666666_304738_peg_3511 and SEED_fig_6666666_304738_peg_712 and SEED_fig_6666666_304738_peg_713) or (SEED_fig_6666666_304738_peg_3511 and SEED_fig_6666666_304738_peg_712 and SEED_fig_6666666_304738_peg_743) | -
Novobiocin transport via diffusion (extracellular to periplasm) | Novobiocin [extracellular space] <=> Novobiocin [periplasm] | several | - | none (spontaneous) | -
Novobiocin transport via TolC system | H+ [periplasm] + Novobiocin [periplasm] => H+ [cytosol] + Novobiocin [extracellular space] | several | - | (SEED_fig_6666666_304738_peg_3511 and SEED_fig_6666666_304738_peg_712) or (SEED_fig_6666666_304738_peg_3511 and SEED_fig_6666666_304738_peg_713) or (SEED_fig_6666666_304738_peg_1699 and SEED_fig_6666666_304738_peg_3511 and SEED_fig_6666666_304738_peg_712) or (SEED_fig_6666666_304738_peg_3511 and SEED_fig_6666666_304738_peg_712 and SEED_fig_6666666_304738_peg_713) or (SEED_fig_6666666_304738_peg_3511 and SEED_fig_6666666_304738_peg_712 and SEED_fig_6666666_304738_peg_743) | -
Rifampin transport via diffusion (extracellular to periplasm) | Rifampin [extracellular space] <=> Rifampin [periplasm] | several | - | none (spontaneous) | -
Rifampin transport via TolC system | H+ [periplasm] + Rifampin [periplasm] => H+ [cytosol] + Rifampin [extracellular space] | several | - | (SEED_fig_6666666_304738_peg_3511 and SEED_fig_6666666_304738_peg_712) or (SEED_fig_6666666_304738_peg_3511 and SEED_fig_6666666_304738_peg_713) or (SEED_fig_6666666_304738_peg_1699 and SEED_fig_6666666_304738_peg_3511 and SEED_fig_6666666_304738_peg_712) or (SEED_fig_6666666_304738_peg_3511 and SEED_fig_6666666_304738_peg_712 and SEED_fig_6666666_304738_peg_713) or (SEED_fig_6666666_304738_peg_3511 and SEED_fig_6666666_304738_peg_712 and SEED_fig_6666666_304738_peg_743) | -

Genes: SEED_fig_6666666_304738_peg_1390, SEED_fig_6666666_304738_peg_3620, SEED_fig_6666666_304738_peg_2609, SEED_fig_6666666_304738_peg_3511, SEED_fig_6666666_304738_peg_712, SEED_fig_6666666_304738_peg_713, SEED_fig_6666666_304738_peg_1699, SEED_fig_6666666_304738_peg_743, SEED_fig_6666666_304738_peg_2982, SEED_fig_6666666_304738_peg_357, SEED_fig_6666666_304738_peg_358, SEED_fig_6666666_304738_peg_311, SEED_fig_6666666_304738_peg_3348, SEED_fig_6666666_304738_peg_1921, SEED_fig_6666666_304738_peg_2022